Model Exported from COBRA Toolbox (emilpaulitz/PCM): MetaCyc:glucose and glucose-1-phosphate degradation
Organism: an organism or community that the file does not name
5 reactions and 1 gene.

1. D-glucono-1,5-lactone lactonohydrolase (R01519), EC 3.1.1.17
   H2O, water + D-Glucono-1,5-lactone + 0.44804 prot_standard → D-Gluconic acid  (chloroplast)
   Note: Evidence and GPR from Uniprot or BRENDA

2. Phosphoglucomutase (PGM_h), EC 5.4.2.2
   beta-D-glucose 6-phosphate + 0.0395638 prot_G01280 → Glucose 1-phosphate  (chloroplast)
   Genes: ATBla_1_5G50610

3. Phosphoglucomutase (reversible) (PGM_h_REV), EC 5.4.2.2
   Glucose 1-phosphate + 0.11664 prot_G01280 → beta-D-glucose 6-phosphate  (chloroplast)
   Genes: ATBla_1_5G50610

4. alpha-D-glucose 1,6-phosphomutase (R08639), EC 5.4.2.2
   2 H+, proton + Glucose 1-phosphate + 0.11664 prot_G01280 → D-Glucose 6-phosphate  (chloroplast)
   Genes: ATBla_1_5G50610

5. alpha-D-glucose 1,6-phosphomutase (reversible) (R08639_REV), EC 5.4.2.2
   D-Glucose 6-phosphate + 0.0395638 prot_G01280 → 2 H+, proton + Glucose 1-phosphate  (chloroplast)
   Genes: ATBla_1_5G50610